One subsystem of Gut microbiome atlas model msp_0736c, a genome-scale metabolic model of Bacteroides sp. An322 & UBA1451 (metagenomic species pangenome msp_0736c): 18 reactions.
The model file names no subsystems; reactions are grouped by the subsystem or pathway that their identifiers have in BiGG, VMH, KEGG or MetaCyc, so a group may be only a fragment of its pathway.

1. L-Serine hydro-lyase (adding indoleglycerol-phosphate), EC 4.2.1.20
   L-Serine + indol → H2O + L-Tryptophan  (cytosol)

2. L-Arogenate hydro-lyase (decarboxylating), EC 4.2.1.51, 4.2.1.91
   H+ + Pretyrosine → H2O + CO2 + L-Phenylalanine  (cytosol)

3. Phosphoenolpyruvate:D-erythrose-4-phosphate, EC 2.5.1.54, 4.1.2.15
   H2O + Phosphoenolpyruvate + D-Erythrose4-phosphate → Phosphate + H+ + DAHP  (cytosol)

4. 2-Dehydro-3-deoxy-D-arabino-heptonate 7-phosphate phosphate-lyase, EC 4.2.3.4, 4.6.1.3
   DAHP → Phosphate + H+ + 5-Dehydroquinate  (cytosol)

5. 3-Dehydroquinate hydro-lyase, EC 4.2.1.10
   5-Dehydroquinate → H2O + 3-Dehydroshikimate  (cytosol)

6. Shikimate:NADP+ 5-oxidoreductase, EC 1.1.1.25, 1.1.1.282
   NADP + Shikimate ⇌ NADPH + H+ + 3-Dehydroshikimate  (cytosol)

7. (1S,2R)-1-C-(indol-3-yl)glycerol 3-phosphate, EC 4.1.2.8, 4.2.1.20
   Glyceraldehyde3-phosphate + indol → Indoleglycerol phosphate  (cytosol)

8. ATP:shikimate 3-phosphotransferase, EC 2.7.1.71
   ATP + Shikimate → ADP + 3-phosphoshikimate  (cytosol)

9. Phosphoenolpyruvate:3-phosphoshikimate, EC 2.5.1.19
   Phosphoenolpyruvate + 3-phosphoshikimate ⇌ Phosphate + H+ + 5-O--1-Carboxyvinyl-3-phosphoshikimate  (cytosol)

10. 5-O-(1-Carboxyvinyl)-3-phosphoshikimate phosphate-lyase, EC 4.2.3.5
   5-O--1-Carboxyvinyl-3-phosphoshikimate → Phosphate + H+ + Chorismate  (cytosol)

11. Chorismate pyruvate-lyase (amino-accepting), EC 4.1.3.27
   NH3 + Chorismate → H2O + Pyruvate + H+ + Anthranilate  (cytosol)

12. N-(5-Phospho-D-ribosyl)anthranilate:pyrophosphate, EC 2.4.2.18
   Anthranilate + PRPP → PPi + N-5-phosphoribosyl-anthranilate  (cytosol)

13. N-(5-Phospho-beta-D-ribosyl)anthranilate ketol-isomerase, EC 5.3.1.24
   N-5-phosphoribosyl-anthranilate ⇌ 1-(2-carboxyphenylamino)-1-deoxyribulose 5-phosphate  (cytosol)

14. 1-(2-Carboxyphenylamino)-1-deoxy-D-ribulose-5-phosphate, EC 4.1.1.48
   H+ + 1-(2-carboxyphenylamino)-1-deoxyribulose 5-phosphate → H2O + CO2 + Indoleglycerol phosphate  (cytosol)

15. Chorismate pyruvate-lyase (amino-accepting), EC 4.1.3.27
   L-Glutamine + Chorismate → Pyruvate + L-Glutamate + H+ + Anthranilate  (cytosol)

16. Chorismate pyruvatemutase, EC 5.4.99.5
   Chorismate → Prephenate  (cytosol)

17. Prephenate hydro-lyase (decarboxylating), EC 4.2.1.51, 4.2.1.91
   H+ + Prephenate → H2O + CO2 + Phenylpyruvate  (cytosol)

18. Prephenate:NAD+ oxidoreductase(decarboxylating), EC 1.3.1.12, 1.3.1.43, 1.3.1.52
   NAD + Prephenate → NADH + CO2 + p-hydroxyphenylpyruvate  (cytosol)

Subsystem: Phenylalanine, tyrosine and tryptophan biosynthesis